One subsystem of B_producta (DriesClose/Validation-PaRMMoSaHN), a genome-scale metabolic model of an organism or community that the file does not name: 4 reactions and 3 genes.

- NADP + Ethanol <-> H+ + NADPH + Acetaldehyde in the cytosol. Ethanol:NADP+ oxidoreductase (EC 1.1.1.2), encoded by OCPOBL_02805.
- NADP + Glycerol <-> H+ + NADPH + D-Glyceraldehyde in the cytosol. Glycerol:NADP+ oxidoreductase (EC 1.1.1.21, 1.1.1.139), encoded by OCPOBL_02805 or OCPOBL_05505 or OCPOBL_23490.
- NADP + Tryptophol <-> H+ + NADPH + Indoleacetaldehyde in the cytosol. indole-3-ethanol:NADP+ oxidoreductase (EC 1.1.1.2), encoded by OCPOBL_02805.
- NADP + 6-Hydroxyhexanoate <-> H+ + NADPH + 6-Oxohexanoate in the cytosol. 6-Hydroxyhexanoate:NADP+ oxidoreductase (EC 1.1.1.2), encoded by OCPOBL_02805.

Genes: OCPOBL_02805, OCPOBL_05505, OCPOBL_23490

Subsystem: traumatin and (Z)-3-hexen-1-yl acetate biosynthesis